Pathway: Terpenoid backbone biosynthesis - Pseudomonas sp. W03
KEGG pathway pswo00900
Organism: Pseudomonas sp. W03 (Prokaryotes > Bacteria > other Gammaproteobacteria > Pseudomonas)
Genes are placed on KEGG's reference pathway by orthology. The organism may not use every step.
Class: Metabolism > Metabolism of terpenoids and polyketides

Terpenoids, also known as isoprenoids, are a large class of natural products consisting of isoprene (C5) units. There are two biosynthetic pathways, the mevalonate pathway and the non-mevalonate pathway or the MEP/DOXP pathway, for the terpenoid building blocks: isopentenyl diphosphate (IPP) and dimethylallyl diphosphate (DMAPP). The action of prenyltransferases then generates higher-order building blocks: geranyl diphosphate (GPP), farsenyl diphosphate (FPP), and geranylgeranyl diphosphate (GGPP), which are the precursors of monoterpenoids (C10), sesquiterpenoids (C15), and diterpenoids (C20), respectively. Condensation of these building blocks gives rise to the precursors of sterols (C30) and carotenoids (C40). The MEP/DOXP pathway is absent in higher animals and fungi, but in green plants the MEP/DOXP and mevalonate pathways co-exist in separate cellular compartments. The MEP/DOXP pathway, operating in the plastids, is responsible for the formation of essential oil monoterpenes and linalyl acetate, some sesquiterpenes, diterpenes, and carotenoids and phytol. The mevalonate pathway, operating in the cytosol, gives rise to triterpenes, sterols, and most sesquiterpenes.

C5 isoprenoid biosynthesis, non-mevalonate pathway (module M00096, complete in this genome)
1) D-Glyceraldehyde 3-phosphate + Pyruvate <=> 1-Deoxy-D-xylulose 5-phosphate. Pyruvate + D-Glyceraldehyde 3-phosphate <=> 1-Deoxy-D-xylulose 5-phosphate + CO2 (R05636, EC 2.2.1.7). Catalysed by 1-deoxy-D-xylulose-5-phosphate synthase: dxs (SD196_03895).
2) 1-Deoxy-D-xylulose 5-phosphate => 2-C-Methyl-D-erythritol 4-phosphate. 2-C-Methyl-D-erythritol 4-phosphate + NADP+ <=> 1-Deoxy-D-xylulose 5-phosphate + NADPH + H+ (R05688, EC 1.1.1.267). Catalysed by 1-deoxy-D-xylulose-5-phosphate reductoisomerase: ispC (SD196_20545).
3) 2-C-Methyl-D-erythritol 4-phosphate => 4-(Cytidine 5'-diphospho)-2-C-methyl-D-erythritol. 2-C-Methyl-D-erythritol 4-phosphate + CTP <=> 4-(Cytidine 5'-diphospho)-2-C-methyl-D-erythritol + Diphosphate (R05633, EC 2.7.7.60). Catalysed by 2-C-methyl-D-erythritol 4-phosphate cytidylyltransferase: ispD (SD196_20460).
4) 4-(Cytidine 5'-diphospho)-2-C-methyl-D-erythritol => 2-Phospho-4-(cytidine 5'-diphospho)-2-C-methyl-D-erythritol. 4-(Cytidine 5'-diphospho)-2-C-methyl-D-erythritol + ATP <=> 2-Phospho-4-(cytidine 5'-diphospho)-2-C-methyl-D-erythritol + ADP (R05634, EC 2.7.1.148). Catalysed by 4-diphosphocytidyl-2-C-methyl-D-erythritol kinase: ispE (SD196_22755).
5) 2-Phospho-4-(cytidine 5'-diphospho)-2-C-methyl-D-erythritol => 2-C-Methyl-D-erythritol 2,4-cyclodiphosphate. 2-Phospho-4-(cytidine 5'-diphospho)-2-C-methyl-D-erythritol <=> 2-C-Methyl-D-erythritol 2,4-cyclodiphosphate + CMP (R05637, EC 4.6.1.12). Catalysed by 2-C-methyl-D-erythritol 2,4-cyclodiphosphate synthase: ispF (SD196_20430).
6) 2-C-Methyl-D-erythritol 2,4-cyclodiphosphate => 1-Hydroxy-2-methyl-2-butenyl 4-diphosphate. 2-C-Methyl-D-erythritol 2,4-cyclodiphosphate + 2 Reduced ferredoxin <=> 1-Hydroxy-2-methyl-2-butenyl 4-diphosphate + H2O + 2 Oxidized ferredoxin (R08689, EC 1.17.7.1). Catalysed by (E)-4-hydroxy-3-methylbut-2-enyl-diphosphate synthase: ispG (SD196_21250). Alternatively: 1-Hydroxy-2-methyl-2-butenyl 4-diphosphate + H2O + Oxidized flavodoxin <=> 2-C-Methyl-D-erythritol 2,4-cyclodiphosphate + Reduced flavodoxin (R10859, EC 1.17.7.3). Catalysed by (E)-4-hydroxy-3-methylbut-2-enyl-diphosphate synthase: ispG.
7) 1-Hydroxy-2-methyl-2-butenyl 4-diphosphate => Isopentenyl diphosphate. 1-Hydroxy-2-methyl-2-butenyl 4-diphosphate + 2 Reduced ferredoxin + 2 H+ <=> Isopentenyl diphosphate + 2 Oxidized ferredoxin + H2O (R05884, EC 1.17.7.4). Catalysed by 4-hydroxy-3-methylbut-2-en-1-yl diphosphate reductase: ispH (SD196_04495).
8) Isopentenyl diphosphate <=> Dimethylallyl diphosphate (R01123, EC 5.3.3.2). Catalysed by isopentenyl-diphosphate Delta-isomerase: idi (SD196_23880).

C10-C20 isoprenoid biosynthesis, bacteria (module M00364, complete in this genome)
1) Dimethylallyl diphosphate + Isopentenyl diphosphate => Geranyl diphosphate. Dimethylallyl diphosphate + Isopentenyl diphosphate <=> Diphosphate + Geranyl diphosphate (R01658, EC 2.5.1.1). Catalysed by geranylgeranyl diphosphate synthase, type II: ispA (SD196_03980).
2) Geranyl diphosphate + Isopentenyl diphosphate => trans,trans-Farnesyl diphosphate. Geranyl diphosphate + Isopentenyl diphosphate <=> Diphosphate + trans,trans-Farnesyl diphosphate (R02003, EC 2.5.1.10). Catalysed by geranylgeranyl diphosphate synthase, type II: ispA.
3) trans,trans-Farnesyl diphosphate + Isopentenyl diphosphate => Geranylgeranyl diphosphate. trans,trans-Farnesyl diphosphate + Isopentenyl diphosphate <=> Diphosphate + Geranylgeranyl diphosphate (R02061, EC 2.5.1.29). Catalysed by geranylgeranyl diphosphate synthase, type II: ispA.

Further reactions
  Acetyl-CoA <=> Acetoacetyl-CoA. 2 Acetyl-CoA <=> CoA + Acetoacetyl-CoA (R00238, EC 2.3.1.9). Catalysed by acetyl-CoA C-acetyltransferase: SD196_10565, SD196_13345, SD196_15095, SD196_15840, SD196_22200, SD196_23735.
  trans-Anhydromevalonate 5-phosphate => Isopentenyl phosphate. trans-Anhydromevalonate 5-phosphate <=> Isopentenyl phosphate + CO2 (R12895, EC 4.1.1.126). Catalysed by flavin prenyltransferase: ubiX (SD196_04050), SD196_12505.
  1-Hydroxy-2-methyl-2-butenyl 4-diphosphate => Dimethylallyl diphosphate. Dimethylallyl diphosphate + 2 Oxidized ferredoxin + H2O <=> 1-Hydroxy-2-methyl-2-butenyl 4-diphosphate + 2 Reduced ferredoxin + 2 H+ (R08210, EC 1.17.7.4). Catalysed by 4-hydroxy-3-methylbut-2-en-1-yl diphosphate reductase: ispH.
  trans,trans-Farnesyl diphosphate => di-trans,poly-cis-Undecaprenyl diphosphate. trans,trans-Farnesyl diphosphate + 8 Isopentenyl diphosphate <=> di-trans,poly-cis-Undecaprenyl diphosphate + 8 Diphosphate (R06447, EC 2.5.1.31). Catalysed by undecaprenyl diphosphate synthase: uppS (SD196_20555).
  trans,trans-Farnesyl diphosphate => all-trans-Octaprenyl diphosphate. trans,trans-Farnesyl diphosphate + 5 Isopentenyl diphosphate <=> all-trans-Octaprenyl diphosphate + 5 Diphosphate (R09248, EC 2.5.1.90). Catalysed by octaprenyl-diphosphate synthase: SD196_04435.

Modules complete in this genome
  C10-C20 isoprenoid biosynthesis, bacteria (M00364)
  C5 isoprenoid biosynthesis, non-mevalonate pathway (M00096)
